One subsystem of bin.2.permissive (franciscozorrilla/metaGEM), a genome-scale metabolic model of an organism or community that the file does not name: 9 reactions and 8 genes.
The model file names no subsystems; reactions are grouped by the subsystem or pathway that their identifiers have in BiGG, VMH, KEGG or MetaCyc, so a group may be only a fragment of its pathway.

reaction | equation | compartment | EC | gene rule | PMID
Alanyl aminopeptidase (cys-gly) | Cys-Gly + H2O → L-Cysteine + Glycine | cytosol | 3.4.13.18 | NODE_657_length_1443_cov_2_025937 | -
Cysteine Desulfhydrase | L-Cysteine + H2O → Hydrogen sulfide + Ammonium + Pyruvate | cytosol | 4.4.1.8 | NODE_877_length_817_cov_3_338583 | -
Cysteine synthase | O-Acetyl-L-serine + Hydrogen sulfide → Acetate + L-Cysteine + H+ | cytosol | 2.5.1.65 | NODE_733_length_1250_cov_1_994979 | -
Cysteine transaminase | 2-Oxoglutarate + L-Cysteine ⇌ L-Glutamate + Mercaptopyruvate | cytosol | 2.6.1.3 | NODE_191_length_3422_cov_2_928423 | -
Sulfate adenyltransferase | ATP + GTP + H2O + Sulfate → Adenosine 5'-phosphosulfate + GDP + Phosphate + Diphosphate | cytosol | 2.7.7.4 | NODE_749_length_1200_cov_3_220961 | -
Adenylyl-sulfate kinase | Adenosine 5'-phosphosulfate + ATP → ADP + H+ + 3'-Phosphoadenylyl sulfate | cytosol | 2.7.1.25 | NODE_210_length_3278_cov_3_166615 | -
Phosphoadenylyl-sulfate reductase (thioredoxin) | 3'-Phosphoadenylyl sulfate + Reduced thioredoxin → 2 H+ + Adenosine 3',5'-bisphosphate + Sulfite + Oxidized thioredoxin | cytosol | 1.8.4.8 | NODE_376_length_2374_cov_2_531263 or NODE_573_length_1666_cov_2_348231 | -
3',5'-bisphosphate nucleotidase | H2O + Adenosine 3',5'-bisphosphate → AMP + Phosphate | cytosol | 3.1.3.7 | - | -
Serine O-acetyltransferase | Acetyl-CoA + L-Serine ⇌ O-Acetyl-L-serine + CoA | cytosol | 2.3.1.30 | - | -

Subsystem: Cysteine Metabolism